Thiamine metabolism - Xanthomonas citri pv. citri mf20
KEGG pathway xcf00730
Organism: Xanthomonas citri pv. citri mf20 (Prokaryotes > Bacteria > other Gammaproteobacteria > Xanthomonas)
Derived from the reference map by orthology, which does not show that the pathway is active here.
Class: Metabolism > Metabolism of cofactors and vitamins

[Thiamine biosynthesis, prokaryotes, AIR (+ DXP/tyrosine) => TMP/TPP (module M00127, partly present)]
1) Sulfur-carrier protein => Adenylyl-[sulfur-carrier protein]. Reaction R07459. No gene is listed for this step.
2) Adenylyl-[sulfur-carrier protein] => Thiocarboxy-[sulfur-carrier protein]. Reaction R07461. No gene is listed for this step.
3) New starting compound: L-Tyrosine => Iminoglycine. Reaction R10246. No gene is listed for this step.
4) 1-Deoxy-D-xylulose 5-phosphate + Iminoglycine + Thiocarboxy-[sulfur-carrier protein] => 2-[(2R,5Z)-2-Carboxy-4-methylthiazol-5(2H)-ylidene]ethyl phosphate. 1-Deoxy-D-xylulose 5-phosphate + Iminoglycine + Thiocarboxy-[sulfur-carrier protein] <=> 2-[(2R,5Z)-2-Carboxy-4-methylthiazol-5(2H)-ylidene]ethyl phosphate + Sulfur-carrier protein + 2 H2O (R10247, EC 2.8.1.10). Catalysed by thiazole synthase: J172_03476.
5) 2-[(2R,5Z)-2-Carboxy-4-methylthiazol-5(2H)-ylidene]ethyl phosphate => 2-(2-Carboxy-4-methylthiazol-5-yl)ethyl phosphate. Reaction R09977. No gene is listed for this step.
6) New starting compound: Aminoimidazole ribotide => 4-Amino-2-methyl-5-(phosphooxymethyl)pyrimidine. Aminoimidazole ribotide + S-Adenosyl-L-methionine <=> 4-Amino-2-methyl-5-(phosphooxymethyl)pyrimidine + 5'-Deoxyadenosine + L-Methionine + Formate + CO (R03472, EC 4.1.99.17). Catalysed by phosphomethylpyrimidine synthase: J172_03622.
7) 4-Amino-2-methyl-5-(phosphooxymethyl)pyrimidine => 4-Amino-5-hydroxymethyl-2-methylpyrimidine diphosphate. ATP + 4-Amino-2-methyl-5-(phosphooxymethyl)pyrimidine <=> ADP + 4-Amino-5-hydroxymethyl-2-methylpyrimidine diphosphate (R04509, EC 2.7.4.7). Catalysed by hydroxymethylpyrimidine/phosphomethylpyrimidine kinase: J172_01898.
8) 4-Amino-5-hydroxymethyl-2-methylpyrimidine diphosphate + 2-(2-Carboxy-4-methylthiazol-5-yl)ethyl phosphate => Thiamin monophosphate. 4-Amino-5-hydroxymethyl-2-methylpyrimidine diphosphate + 2-(2-Carboxy-4-methylthiazol-5-yl)ethyl phosphate <=> Thiamin monophosphate + Diphosphate + CO2 (R10712, EC 2.5.1.3). Catalysed by thiamine-phosphate pyrophosphorylase: J172_03592.
9) Thiamin monophosphate => Thiamin diphosphate. ATP + Thiamin monophosphate <=> ADP + Thiamin diphosphate (R00617, EC 2.7.4.16). Catalysed by thiamine-monophosphate kinase: J172_00867.

[Thiamine salvage pathway, HMP/HET => TMP (module M00899, partly present)]
1) 5-(2-Hydroxyethyl)-4-methylthiazole => 4-Methyl-5-(2-phosphooxyethyl)thiazole. Reaction R04448. No gene is listed for this step.
2) New starting compound: 4-Amino-5-hydroxymethyl-2-methylpyrimidine => 4-Amino-2-methyl-5-(phosphooxymethyl)pyrimidine. ATP + 4-Amino-5-hydroxymethyl-2-methylpyrimidine <=> ADP + 4-Amino-2-methyl-5-(phosphooxymethyl)pyrimidine (R03471, EC 2.7.1.49). Catalysed by hydroxymethylpyrimidine/phosphomethylpyrimidine kinase: J172_01898.
3) 4-Amino-2-methyl-5-(phosphooxymethyl)pyrimidine => 4-Amino-5-hydroxymethyl-2-methylpyrimidine diphosphate. Reaction R04509 (J172_01898), as in step 7 of module M00127.
4) 4-Amino-5-hydroxymethyl-2-methylpyrimidine diphosphate + 4-Methyl-5-(2-phosphooxyethyl)thiazole => Thiamin monophosphate. 4-Amino-5-hydroxymethyl-2-methylpyrimidine diphosphate + 4-Methyl-5-(2-phosphooxyethyl)thiazole <=> Diphosphate + Thiamin monophosphate (R03223, EC 2.5.1.3). Catalysed by thiamine-phosphate pyrophosphorylase: J172_03592.

[Further reactions]
- Thiamin monophosphate => Thiamine. Thiamin monophosphate + H2O <=> Thiamine + Orthophosphate (R02135, EC 3.1.3.1, 3.1.3.100). Catalysed by alkaline phosphatase: J172_02932; ribosome biogenesis GTPase / thiamine phosphate phosphatase: J172_03671.
- Thiamin diphosphate => Thiamin monophosphate. Thiamin diphosphate + H2O <=> Thiamin monophosphate + Orthophosphate (R00615, EC 3.6.1.-). Catalysed by ribosome biogenesis GTPase / thiamine phosphate phosphatase: J172_03671.
- Thiamin diphosphate => Thiamin triphosphate. Thiamin diphosphate + ADP <=> Thiamin triphosphate + AMP (R11319, EC 2.7.4.3). Catalysed by adenylate kinase: J172_03612.
- D-Glyceraldehyde 3-phosphate + Pyruvate => 1-Deoxy-D-xylulose 5-phosphate. Pyruvate + D-Glyceraldehyde 3-phosphate <=> 1-Deoxy-D-xylulose 5-phosphate + CO2 (R05636, EC 2.2.1.7). Catalysed by 1-deoxy-D-xylulose-5-phosphate synthase: J172_02737.
